Fatty acid metabolism - Pseudomonas putida S16
KEGG pathway ppt01212
Organism: Pseudomonas putida S16 (Prokaryotes > Bacteria > other Gammaproteobacteria > Pseudomonas)
Projected from a reference pathway through KEGG orthologs, so not all of it need apply to this organism.
Class: Pathway map

[Fatty acid biosynthesis, elongation (module M00083, complete in this genome)]
Step 1: Acetyl-[acyl-carrier protein] + Malonyl-[acyl-carrier protein] => Acetoacetyl-[acp]. Acetyl-[acyl-carrier protein] + Malonyl-[acyl-carrier protein] <=> Acetoacetyl-[acp] + CO2 + Acyl-carrier protein (R04355, EC 2.3.1.179, 2.3.1.41). Catalysed by 3-oxoacyl-[acyl-carrier-protein] synthase I: PPS_3574; 3-oxoacyl-[acyl-carrier-protein] synthase II: PPS_1549.
Step 2: Acetoacetyl-[acp] => (3R)-3-Hydroxybutanoyl-[acyl-carrier protein]. (3R)-3-Hydroxybutanoyl-[acyl-carrier protein] + NADP+ <=> Acetoacetyl-[acp] + NADPH + H+ (R04533, EC 1.1.1.100). Catalysed by 3-oxoacyl-[acyl-carrier protein] reductase: PPS_0580, PPS_1490, PPS_1547, PPS_2072, PPS_3367, PPS_3387, PPS_3388.
Step 3: (3R)-3-Hydroxybutanoyl-[acyl-carrier protein] => But-2-enoyl-[acyl-carrier protein]. (3R)-3-Hydroxybutanoyl-[acyl-carrier protein] <=> But-2-enoyl-[acyl-carrier protein] + H2O (R04428, EC 4.2.1.59). Catalysed by 3-hydroxyacyl-[acyl-carrier protein] dehydratase / trans-2-decenoyl-[acyl-carrier protein] isomerase: PPS_3573; 3-hydroxyacyl-[acyl-carrier-protein] dehydratase: PPS_1197.
Step 4: But-2-enoyl-[acyl-carrier protein] => Butyryl-[acp]. Butyryl-[acp] + NAD+ <=> But-2-enoyl-[acyl-carrier protein] + NADH + H+ (R04429, EC 1.3.1.9). Catalysed by enoyl-[acyl-carrier protein] reductase / trans-2-enoyl-CoA reductase (NAD+): PPS_4463.
Step 5: Butyryl-[acp] + Malonyl-[acyl-carrier protein] => 3-Oxohexanoyl-[acp]. Butyryl-[acp] + Malonyl-[acyl-carrier protein] <=> 3-Oxohexanoyl-[acp] + CO2 + Acyl-carrier protein (R04952, EC 2.3.1.179, 2.3.1.41). Catalysed by 3-oxoacyl-[acyl-carrier-protein] synthase I: PPS_3574; 3-oxoacyl-[acyl-carrier-protein] synthase II: PPS_1549.
Step 6: 3-Oxohexanoyl-[acp] => (3R)-3-Hydroxyhexanoyl-[acyl-carrier protein]. (3R)-3-Hydroxyhexanoyl-[acyl-carrier protein] + NADP+ <=> 3-Oxohexanoyl-[acp] + NADPH + H+ (R04953, EC 1.1.1.100). Catalysed by 3-oxoacyl-[acyl-carrier protein] reductase: PPS_0580, PPS_1490, PPS_1547, PPS_2072, PPS_3367, PPS_3387, PPS_3388.
Step 7: (3R)-3-Hydroxyhexanoyl-[acyl-carrier protein] => trans-Hex-2-enoyl-[acp]. (3R)-3-Hydroxyhexanoyl-[acyl-carrier protein] <=> trans-Hex-2-enoyl-[acp] + H2O (R04954, EC 4.2.1.59). Catalysed by 3-hydroxyacyl-[acyl-carrier protein] dehydratase / trans-2-decenoyl-[acyl-carrier protein] isomerase: PPS_3573; 3-hydroxyacyl-[acyl-carrier-protein] dehydratase: PPS_1197.
Step 8: trans-Hex-2-enoyl-[acp] => Hexanoyl-[acp]. Hexanoyl-[acp] + NAD+ <=> trans-Hex-2-enoyl-[acp] + NADH + H+ (R04955, EC 1.3.1.9). Catalysed by enoyl-[acyl-carrier protein] reductase / trans-2-enoyl-CoA reductase (NAD+): PPS_4463.
Step 9: Hexanoyl-[acp] + Malonyl-[acyl-carrier protein] => 3-Oxooctanoyl-[acp]. Hexanoyl-[acp] + Malonyl-[acyl-carrier protein] <=> 3-Oxooctanoyl-[acp] + CO2 + Acyl-carrier protein (R04957, EC 2.3.1.179, 2.3.1.41). Catalysed by 3-oxoacyl-[acyl-carrier-protein] synthase I: PPS_3574; 3-oxoacyl-[acyl-carrier-protein] synthase II: PPS_1549.
Step 10: 3-Oxooctanoyl-[acp] => (3R)-3-Hydroxyoctanoyl-[acyl-carrier protein]. (3R)-3-Hydroxyoctanoyl-[acyl-carrier protein] + NADP+ <=> 3-Oxooctanoyl-[acp] + NADPH + H+ (R04536, EC 1.1.1.100). Catalysed by 3-oxoacyl-[acyl-carrier protein] reductase: PPS_0580, PPS_1490, PPS_1547, PPS_2072, PPS_3367, PPS_3387, PPS_3388.
Step 11: (3R)-3-Hydroxyoctanoyl-[acyl-carrier protein] => trans-Oct-2-enoyl-[acp]. (3R)-3-Hydroxyoctanoyl-[acyl-carrier protein] <=> trans-Oct-2-enoyl-[acp] + H2O (R04537, EC 4.2.1.59). Catalysed by 3-hydroxyacyl-[acyl-carrier protein] dehydratase / trans-2-decenoyl-[acyl-carrier protein] isomerase: PPS_3573; 3-hydroxyacyl-[acyl-carrier-protein] dehydratase: PPS_1197.
Step 12: trans-Oct-2-enoyl-[acp] => Octanoyl-[acp]. Octanoyl-[acp] + NAD+ <=> trans-Oct-2-enoyl-[acp] + NADH + H+ (R04958, EC 1.3.1.9). Catalysed by enoyl-[acyl-carrier protein] reductase / trans-2-enoyl-CoA reductase (NAD+): PPS_4463.
Step 13: Octanoyl-[acp] + Malonyl-[acyl-carrier protein] => 3-Oxodecanoyl-[acp]. Octanoyl-[acp] + Malonyl-[acyl-carrier protein] <=> 3-Oxodecanoyl-[acp] + CO2 + Acyl-carrier protein (R04960, EC 2.3.1.179, 2.3.1.41). Catalysed by 3-oxoacyl-[acyl-carrier-protein] synthase I: PPS_3574; 3-oxoacyl-[acyl-carrier-protein] synthase II: PPS_1549.
Step 14: 3-Oxodecanoyl-[acp] => (3R)-3-Hydroxydecanoyl-[acyl-carrier protein]. (3R)-3-Hydroxydecanoyl-[acyl-carrier protein] + NADP+ <=> 3-Oxodecanoyl-[acp] + NADPH (R04534, EC 1.1.1.100). Catalysed by 3-oxoacyl-[acyl-carrier protein] reductase: PPS_0580, PPS_1490, PPS_1547, PPS_2072, PPS_3367, PPS_3387, PPS_3388.
Step 15: (3R)-3-Hydroxydecanoyl-[acyl-carrier protein] => trans-Dec-2-enoyl-[acp]. (3R)-3-Hydroxydecanoyl-[acyl-carrier protein] <=> trans-Dec-2-enoyl-[acp] + H2O (R04535, EC 4.2.1.59). Catalysed by 3-hydroxyacyl-[acyl-carrier protein] dehydratase / trans-2-decenoyl-[acyl-carrier protein] isomerase: PPS_3573; 3-hydroxyacyl-[acyl-carrier-protein] dehydratase: PPS_1197.
Step 16: trans-Dec-2-enoyl-[acp] => Decanoyl-[acp]. Decanoyl-[acp] + NAD+ <=> trans-Dec-2-enoyl-[acp] + NADH + H+ (R04961, EC 1.3.1.9). Catalysed by enoyl-[acyl-carrier protein] reductase / trans-2-enoyl-CoA reductase (NAD+): PPS_4463.
Step 17: Decanoyl-[acp] + Malonyl-[acyl-carrier protein] => 3-Oxododecanoyl-[acp]. Decanoyl-[acp] + Malonyl-[acyl-carrier protein] <=> 3-Oxododecanoyl-[acp] + CO2 + Acyl-carrier protein (R04963, EC 2.3.1.179, 2.3.1.41). Catalysed by 3-oxoacyl-[acyl-carrier-protein] synthase I: PPS_3574; 3-oxoacyl-[acyl-carrier-protein] synthase II: PPS_1549.
Step 18: 3-Oxododecanoyl-[acp] => (3R)-3-Hydroxydodecanoyl-[acyl-carrier protein]. (3R)-3-Hydroxydodecanoyl-[acyl-carrier protein] + NADP+ <=> 3-Oxododecanoyl-[acp] + NADPH + H+ (R04964, EC 1.1.1.100). Catalysed by 3-oxoacyl-[acyl-carrier protein] reductase: PPS_0580, PPS_1490, PPS_1547, PPS_2072, PPS_3367, PPS_3387, PPS_3388.
Step 19: (3R)-3-Hydroxydodecanoyl-[acyl-carrier protein] => trans-Dodec-2-enoyl-[acp]. (3R)-3-Hydroxydodecanoyl-[acyl-carrier protein] <=> trans-Dodec-2-enoyl-[acp] + H2O (R04965, EC 4.2.1.59). Catalysed by 3-hydroxyacyl-[acyl-carrier protein] dehydratase / trans-2-decenoyl-[acyl-carrier protein] isomerase: PPS_3573; 3-hydroxyacyl-[acyl-carrier-protein] dehydratase: PPS_1197.
Step 20: trans-Dodec-2-enoyl-[acp] => Dodecanoyl-[acyl-carrier protein]. Dodecanoyl-[acyl-carrier protein] + NAD+ <=> trans-Dodec-2-enoyl-[acp] + NADH + H+ (R04724, EC 1.3.1.9). Catalysed by enoyl-[acyl-carrier protein] reductase / trans-2-enoyl-CoA reductase (NAD+): PPS_4463.
Step 21: Dodecanoyl-[acyl-carrier protein] + Malonyl-[acyl-carrier protein] => 3-Oxotetradecanoyl-[acp]. Dodecanoyl-[acyl-carrier protein] + Malonyl-[acyl-carrier protein] <=> 3-Oxotetradecanoyl-[acp] + CO2 + Acyl-carrier protein (R04726, EC 2.3.1.179, 2.3.1.41). Catalysed by 3-oxoacyl-[acyl-carrier-protein] synthase I: PPS_3574; 3-oxoacyl-[acyl-carrier-protein] synthase II: PPS_1549.
Step 22: 3-Oxotetradecanoyl-[acp] => (3R)-3-Hydroxytetradecanoyl-[acyl-carrier protein]. (3R)-3-Hydroxytetradecanoyl-[acyl-carrier protein] + NADP+ <=> 3-Oxotetradecanoyl-[acp] + NADPH + H+ (R04566, EC 1.1.1.100). Catalysed by 3-oxoacyl-[acyl-carrier protein] reductase: PPS_0580, PPS_1490, PPS_1547, PPS_2072, PPS_3367, PPS_3387, PPS_3388.
Step 23: (3R)-3-Hydroxytetradecanoyl-[acyl-carrier protein] => trans-Tetradec-2-enoyl-[acp]. (3R)-3-Hydroxytetradecanoyl-[acyl-carrier protein] <=> trans-Tetradec-2-enoyl-[acp] + H2O (R04568, EC 4.2.1.59). Catalysed by 3-hydroxyacyl-[acyl-carrier protein] dehydratase / trans-2-decenoyl-[acyl-carrier protein] isomerase: PPS_3573; 3-hydroxyacyl-[acyl-carrier-protein] dehydratase: PPS_1197.
Step 24: trans-Tetradec-2-enoyl-[acp] => Tetradecanoyl-[acp]. Tetradecanoyl-[acp] + NAD+ <=> trans-Tetradec-2-enoyl-[acp] + NADH + H+ (R04966, EC 1.3.1.9). Catalysed by enoyl-[acyl-carrier protein] reductase / trans-2-enoyl-CoA reductase (NAD+): PPS_4463.
Step 25: Tetradecanoyl-[acp] + Malonyl-[acyl-carrier protein] => 3-Oxohexadecanoyl-[acp]. Tetradecanoyl-[acp] + Malonyl-[acyl-carrier protein] <=> 3-Oxohexadecanoyl-[acp] + CO2 + Acyl-carrier protein (R04968, EC 2.3.1.179, 2.3.1.41). Catalysed by 3-oxoacyl-[acyl-carrier-protein] synthase I: PPS_3574; 3-oxoacyl-[acyl-carrier-protein] synthase II: PPS_1549.
Step 26: 3-Oxohexadecanoyl-[acp] => (3R)-3-Hydroxypalmitoyl-[acyl-carrier protein]. (3R)-3-Hydroxypalmitoyl-[acyl-carrier protein] + NADP+ <=> 3-Oxohexadecanoyl-[acp] + NADPH + H+ (R04543, EC 1.1.1.100). Catalysed by 3-oxoacyl-[acyl-carrier protein] reductase: PPS_0580, PPS_1490, PPS_1547, PPS_2072, PPS_3367, PPS_3387, PPS_3388.
Step 27: (3R)-3-Hydroxypalmitoyl-[acyl-carrier protein] => trans-Hexadec-2-enoyl-[acp]. (3R)-3-Hydroxypalmitoyl-[acyl-carrier protein] <=> trans-Hexadec-2-enoyl-[acp] + H2O (R04544, EC 4.2.1.59). Catalysed by 3-hydroxyacyl-[acyl-carrier protein] dehydratase / trans-2-decenoyl-[acyl-carrier protein] isomerase: PPS_3573; 3-hydroxyacyl-[acyl-carrier-protein] dehydratase: PPS_1197.
Step 28: trans-Hexadec-2-enoyl-[acp] => Hexadecanoyl-[acp]. Hexadecanoyl-[acp] + NAD+ <=> trans-Hexadec-2-enoyl-[acp] + NADH + H+ (R04969, EC 1.3.1.9). Catalysed by enoyl-[acyl-carrier protein] reductase / trans-2-enoyl-CoA reductase (NAD+): PPS_4463.

[beta-Oxidation (module M00087, complete in this genome)]
Step 1: Palmitoyl-CoA => trans-Hexadec-2-enoyl-CoA. Palmitoyl-CoA + FAD <=> trans-Hexadec-2-enoyl-CoA + FADH2 (R01279, EC 1.3.8.7, 1.3.99.-). Catalysed by acyl-CoA dehydrogenase: PPS_3193, PPS_3280; acyl-CoA dehydrogenase: PPS_1525.
Step 2: trans-Hexadec-2-enoyl-CoA <=> (S)-3-Hydroxyhexadecanoyl-CoA. (S)-3-Hydroxyhexadecanoyl-CoA <=> trans-Hexadec-2-enoyl-CoA + H2O (R04738, EC 4.2.1.17). Catalysed by enoyl-CoA hydratase: PPS_1829, PPS_2687; 3-hydroxyacyl-CoA dehydrogenase / enoyl-CoA hydratase / 3-hydroxybutyryl-CoA epimerase / enoyl-CoA isomerase: PPS_1699.
Step 3: (S)-3-Hydroxyhexadecanoyl-CoA <=> 3-Oxopalmitoyl-CoA. (S)-3-Hydroxyhexadecanoyl-CoA + NAD+ <=> 3-Oxopalmitoyl-CoA + NADH + H+ (R04737, EC 1.1.1.35). Catalysed by 3-hydroxyacyl-CoA dehydrogenase / enoyl-CoA hydratase / 3-hydroxybutyryl-CoA epimerase / enoyl-CoA isomerase: PPS_1699.
Step 4: 3-Oxopalmitoyl-CoA <=> Tetradecanoyl-CoA + Acetyl-CoA. Tetradecanoyl-CoA + Acetyl-CoA <=> CoA + 3-Oxopalmitoyl-CoA (R03991, EC 2.3.1.16). Catalysed by acetyl-CoA acyltransferase: PPS_1700.
Step 5: Tetradecanoyl-CoA => trans-Tetradec-2-enoyl-CoA. Tetradecanoyl-CoA + FAD <=> trans-Tetradec-2-enoyl-CoA + FADH2 (R03990, EC 1.3.8.7, 1.3.99.-). Catalysed by acyl-CoA dehydrogenase: PPS_3193, PPS_3280; acyl-CoA dehydrogenase: PPS_1525.
Step 6: trans-Tetradec-2-enoyl-CoA <=> (S)-3-Hydroxytetradecanoyl-CoA. (S)-3-Hydroxytetradecanoyl-CoA <=> trans-Tetradec-2-enoyl-CoA + H2O (R04740, EC 4.2.1.17). Catalysed by enoyl-CoA hydratase: PPS_1829, PPS_2687; 3-hydroxyacyl-CoA dehydrogenase / enoyl-CoA hydratase / 3-hydroxybutyryl-CoA epimerase / enoyl-CoA isomerase: PPS_1699.
Step 7: (S)-3-Hydroxytetradecanoyl-CoA <=> 3-Oxotetradecanoyl-CoA. (S)-3-Hydroxytetradecanoyl-CoA + NAD+ <=> 3-Oxotetradecanoyl-CoA + NADH (R04739, EC 1.1.1.35). Catalysed by 3-hydroxyacyl-CoA dehydrogenase / enoyl-CoA hydratase / 3-hydroxybutyryl-CoA epimerase / enoyl-CoA isomerase: PPS_1699.
Step 8: 3-Oxotetradecanoyl-CoA <=> Lauroyl-CoA + Acetyl-CoA. Lauroyl-CoA + Acetyl-CoA <=> CoA + 3-Oxotetradecanoyl-CoA (R03858, EC 2.3.1.16). Catalysed by acetyl-CoA acyltransferase: PPS_1700.
Step 9: Lauroyl-CoA => 2-trans-Dodecenoyl-CoA. Lauroyl-CoA + FAD <=> 2-trans-Dodecenoyl-CoA + FADH2 (R03857, EC 1.3.8.7, 1.3.99.-). Catalysed by acyl-CoA dehydrogenase: PPS_3193, PPS_3280; acyl-CoA dehydrogenase: PPS_1525.
Step 10: 2-trans-Dodecenoyl-CoA <=> (S)-3-Hydroxydodecanoyl-CoA. (S)-3-Hydroxydodecanoyl-CoA <=> 2-trans-Dodecenoyl-CoA + H2O (R04170, EC 4.2.1.17). Catalysed by enoyl-CoA hydratase: PPS_1829, PPS_2687; 3-hydroxyacyl-CoA dehydrogenase / enoyl-CoA hydratase / 3-hydroxybutyryl-CoA epimerase / enoyl-CoA isomerase: PPS_1699.
Step 11: (S)-3-Hydroxydodecanoyl-CoA <=> 3-Oxododecanoyl-CoA. (S)-3-Hydroxydodecanoyl-CoA + NAD+ <=> 3-Oxododecanoyl-CoA + NADH + H+ (R04741, EC 1.1.1.35). Catalysed by 3-hydroxyacyl-CoA dehydrogenase / enoyl-CoA hydratase / 3-hydroxybutyryl-CoA epimerase / enoyl-CoA isomerase: PPS_1699.
Step 12: 3-Oxododecanoyl-CoA <=> Decanoyl-CoA + Acetyl-CoA. Decanoyl-CoA + Acetyl-CoA <=> CoA + 3-Oxododecanoyl-CoA (R04742, EC 2.3.1.16). Catalysed by acetyl-CoA acyltransferase: PPS_1700.
Step 13: Decanoyl-CoA => trans-Dec-2-enoyl-CoA. Decanoyl-CoA + FAD <=> trans-Dec-2-enoyl-CoA + FADH2 (R04754, EC 1.3.8.7, 1.3.99.-). Catalysed by acyl-CoA dehydrogenase: PPS_3193, PPS_3280; acyl-CoA dehydrogenase: PPS_1525.
Step 14: trans-Dec-2-enoyl-CoA <=> (S)-Hydroxydecanoyl-CoA. (S)-Hydroxydecanoyl-CoA <=> trans-Dec-2-enoyl-CoA + H2O (R04744, EC 4.2.1.17). Catalysed by enoyl-CoA hydratase: PPS_1829, PPS_2687; 3-hydroxyacyl-CoA dehydrogenase / enoyl-CoA hydratase / 3-hydroxybutyryl-CoA epimerase / enoyl-CoA isomerase: PPS_1699.
Step 15: (S)-Hydroxydecanoyl-CoA <=> 3-Oxodecanoyl-CoA. Reaction R04743. No gene is listed for this step.
Step 16: 3-Oxodecanoyl-CoA <=> Octanoyl-CoA + Acetyl-CoA. Octanoyl-CoA + Acetyl-CoA <=> CoA + 3-Oxodecanoyl-CoA (R03778, EC 2.3.1.16). Catalysed by acetyl-CoA acyltransferase: PPS_1700.
Step 17: Octanoyl-CoA => trans-Oct-2-enoyl-CoA. Octanoyl-CoA + FAD <=> trans-Oct-2-enoyl-CoA + FADH2 (R03777, EC 1.3.8.7, 1.3.99.-). Catalysed by acyl-CoA dehydrogenase: PPS_3193, PPS_3280; acyl-CoA dehydrogenase: PPS_1525.
Step 18: trans-Oct-2-enoyl-CoA <=> (S)-3-Hydroxyoctanoyl-CoA. (S)-3-Hydroxyoctanoyl-CoA <=> trans-Oct-2-enoyl-CoA + H2O (R04746, EC 4.2.1.17). Catalysed by enoyl-CoA hydratase: PPS_1829, PPS_2687; 3-hydroxyacyl-CoA dehydrogenase / enoyl-CoA hydratase / 3-hydroxybutyryl-CoA epimerase / enoyl-CoA isomerase: PPS_1699.
Step 19: (S)-3-Hydroxyoctanoyl-CoA <=> 3-Oxooctanoyl-CoA. (S)-3-Hydroxyoctanoyl-CoA + NAD+ <=> 3-Oxooctanoyl-CoA + NADH + H+ (R04745, EC 1.1.1.35). Catalysed by 3-hydroxyacyl-CoA dehydrogenase / enoyl-CoA hydratase / 3-hydroxybutyryl-CoA epimerase / enoyl-CoA isomerase: PPS_1699.
Step 20: 3-Oxooctanoyl-CoA <=> Hexanoyl-CoA + Acetyl-CoA. Hexanoyl-CoA + Acetyl-CoA <=> CoA + 3-Oxooctanoyl-CoA (R04747, EC 2.3.1.16). Catalysed by acetyl-CoA acyltransferase: PPS_1700.
Step 21: Hexanoyl-CoA => trans-Hex-2-enoyl-CoA. Hexanoyl-CoA + FAD <=> trans-Hex-2-enoyl-CoA + FADH2 (R04751, EC 1.3.8.1, 1.3.8.7, 1.3.99.-). Catalysed by butyryl-CoA dehydrogenase: PPS_1828; acyl-CoA dehydrogenase: PPS_3193, PPS_3280; acyl-CoA dehydrogenase: PPS_1525.
Step 22: trans-Hex-2-enoyl-CoA <=> (S)-Hydroxyhexanoyl-CoA. (S)-Hydroxyhexanoyl-CoA <=> trans-Hex-2-enoyl-CoA + H2O (R04749, EC 4.2.1.17). Catalysed by enoyl-CoA hydratase: PPS_1829, PPS_2687; 3-hydroxyacyl-CoA dehydrogenase / enoyl-CoA hydratase / 3-hydroxybutyryl-CoA epimerase / enoyl-CoA isomerase: PPS_1699.
Step 23: (S)-Hydroxyhexanoyl-CoA <=> 3-Oxohexanoyl-CoA. (S)-Hydroxyhexanoyl-CoA + NAD+ <=> 3-Oxohexanoyl-CoA + NADH + H+ (R04748, EC 1.1.1.35). Catalysed by 3-hydroxyacyl-CoA dehydrogenase / enoyl-CoA hydratase / 3-hydroxybutyryl-CoA epimerase / enoyl-CoA isomerase: PPS_1699.
Step 24: 3-Oxohexanoyl-CoA <=> Butanoyl-CoA + Acetyl-CoA. Acetyl-CoA + Butanoyl-CoA <=> CoA + 3-Oxohexanoyl-CoA (R01177, EC 2.3.1.16, 2.3.1.9). Catalysed by acetyl-CoA C-acetyltransferase: PPS_0581, PPS_1827, PPS_3224, PPS_4466; acetyl-CoA acyltransferase: PPS_1700.
Step 25: Butanoyl-CoA <=> Crotonoyl-CoA. Butanoyl-CoA + FAD <=> FADH2 + Crotonoyl-CoA (R01175, EC 1.3.8.1, 1.3.8.7, 1.3.99.-). Catalysed by butyryl-CoA dehydrogenase: PPS_1828; acyl-CoA dehydrogenase: PPS_3193, PPS_3280; acyl-CoA dehydrogenase: PPS_1525.
Step 26: Crotonoyl-CoA <=> (S)-3-Hydroxybutanoyl-CoA. (S)-3-Hydroxybutanoyl-CoA <=> Crotonoyl-CoA + H2O (R03026, EC 4.2.1.17). Catalysed by enoyl-CoA hydratase: PPS_1829, PPS_2687; 3-hydroxyacyl-CoA dehydrogenase / enoyl-CoA hydratase / 3-hydroxybutyryl-CoA epimerase / enoyl-CoA isomerase: PPS_1699.
Step 27: (S)-3-Hydroxybutanoyl-CoA <=> Acetoacetyl-CoA. (S)-3-Hydroxybutanoyl-CoA + NAD+ <=> Acetoacetyl-CoA + NADH + H+ (R01975, EC 1.1.1.35). Catalysed by 3-hydroxyacyl-CoA dehydrogenase / enoyl-CoA hydratase / 3-hydroxybutyryl-CoA epimerase / enoyl-CoA isomerase: PPS_1699.
Step 28: Acetoacetyl-CoA <=> Acetyl-CoA. 2 Acetyl-CoA <=> CoA + Acetoacetyl-CoA (R00238, EC 2.3.1.16, 2.3.1.9). Catalysed by acetyl-CoA C-acetyltransferase: PPS_0581, PPS_1827, PPS_3224, PPS_4466; acetyl-CoA acyltransferase: PPS_1700.

[Fatty acid biosynthesis, initiation (module M00082, complete in this genome)]
Step 1: Acetyl-CoA => Malonyl-CoA. ATP + Acetyl-CoA + HCO3- <=> ADP + Orthophosphate + Malonyl-CoA (R00742, EC 6.4.1.2). Catalysed by acetyl-CoA carboxylase, biotin carboxylase subunit: PPS_0555; acetyl-CoA carboxylase carboxyl transferase subunit alpha: PPS_1202; acetyl-CoA carboxylase carboxyl transferase subunit beta: PPS_1583; acetyl-CoA carboxylase biotin carboxyl carrier protein: PPS_0556.
Step 2: Malonyl-CoA => Malonyl-[acyl-carrier protein]. Malonyl-CoA + Acyl-carrier protein <=> CoA + Malonyl-[acyl-carrier protein] (R01626, EC 2.3.1.39). Catalysed by [acyl-carrier-protein] S-malonyltransferase: PPS_1546.
Step 3: From the substrate of step 1: Acetyl-CoA => Acetyl-[acyl-carrier protein]. Reaction R01624. No gene is listed for this step.
Step 4: Acetyl-[acyl-carrier protein] + Malonyl-[acyl-carrier protein] => Acetoacetyl-[acp]. Reaction R04355 (PPS_3574, PPS_1549), as in step 1 of module M00083.
Alternative to steps 3-4: Acetyl-CoA + Malonyl-[acyl-carrier protein] => Acetoacetyl-[acp]. Acetyl-CoA + Malonyl-[acyl-carrier protein] <=> Acetoacetyl-[acp] + CoA + CO2 (R10707, EC 2.3.1.180). Catalysed by 3-oxoacyl-[acyl-carrier-protein] synthase III: PPS_3782.

[Further reactions]
Hexadecanoic acid => Palmitoyl-CoA. ATP + Hexadecanoic acid + CoA <=> AMP + Palmitoyl-CoA + Diphosphate (R01280, EC 6.2.1.3). Catalysed by long-chain-fatty-acid---CoA ligase: PPS_3895, PPS_3896.
Hexadecanoyl-[acp] => 3-Oxostearoyl-[acp]. Hexadecanoyl-[acp] + Malonyl-[acyl-carrier protein] <=> 3-Oxostearoyl-[acp] + Acyl-carrier protein + CO2 (R07762, EC 2.3.1.179, 2.3.1.41). Catalysed by 3-oxoacyl-[acyl-carrier-protein] synthase I: PPS_3574; 3-oxoacyl-[acyl-carrier-protein] synthase II: PPS_1549.
3-Oxostearoyl-[acp] => (3R)-3-Hydroxyoctadecanoyl-[acyl-carrier protein]. 3-Oxostearoyl-[acp] + NADPH + H+ <=> (3R)-3-Hydroxyoctadecanoyl-[acyl-carrier protein] + NADP+ (R07763, EC 1.1.1.100). Catalysed by 3-oxoacyl-[acyl-carrier protein] reductase: PPS_0580, PPS_1490, PPS_1547, PPS_2072, PPS_3367, PPS_3387, PPS_3388.
(3R)-3-Hydroxyoctadecanoyl-[acyl-carrier protein] => (2E)-Octadecenoyl-[acp]. (3R)-3-Hydroxyoctadecanoyl-[acyl-carrier protein] <=> (2E)-Octadecenoyl-[acp] + H2O (R07764, EC 2.3.1.-, 4.2.1.-). Catalysed by 3-hydroxyacyl-[acyl-carrier-protein] dehydratase: PPS_1197.
Links Stearoyl-CoA and Oleoyl-CoA. Stearoyl-CoA + 2 Ferrocytochrome b5 + Oxygen + 2 H+ <=> Oleoyl-CoA + 2 Ferricytochrome b5 + 2 H2O (R02222, EC 1.14.19.1). Catalysed by stearoyl-CoA desaturase (Delta-9 desaturase): PPS_0209.

[Modules complete in this genome]
beta-Oxidation, acyl-CoA synthesis (M00086)
Fatty acid biosynthesis, initiation (M00082)
Fatty acid biosynthesis, elongation (M00083)
beta-Oxidation (M00087)
